Bacterial chemotaxis - Bacillus subtilis subsp. subtilis RO-NN-1
KEGG pathway bsr02030
Organism: Bacillus subtilis subsp. subtilis RO-NN-1 (Prokaryotes > Bacteria > Bacilli > Bacillus)
Projected from a reference pathway through KEGG orthologs, so not all of it need apply to this organism.
Class: Cellular Processes > Cell motility

Interactions and regulation (reference wiring, genes placed by orthology)
cheA activates cheY/I33_2006 [cheY], cheB and I33_1580 [cheV] by phosphorylation.
cheB activates and inhibits I33_0395 [mcp] group (I33_0395 [mcp], I33_1573 [mcp], I33_2089 [mcp], I33_3210 [mcp], I33_3211 [mcp], I33_3212 [mcp], I33_3213 [mcp], I33_3491 [mcp]) by demethylation.
I33_0395 [mcp] group activates the complex of I33_1831 [cheW] + cheA.
cheY/I33_2006 [cheY] acts indirectly on the complex of fliN + fliM + fliG.
cheY/I33_2006 [cheY] dissociates from cheC.
cheC binds cheD.
cheD activates I33_0395 [mcp] group.
The complex of fliN + fliM + fliG acts indirectly on the complex of I33_1540 [motA]/I33_3027 [motA] + motB/I33_3026 [motB].
I33_2332 [cheR] activates and inhibits I33_0395 [mcp] group by methylation.
fliN inhibits cheY/I33_2006 [cheY] by dephosphorylation.
D-Ribose activates I33_3725 [rbsB].

Genes
I33_0395: methyl-accepting chemotaxis protein TlpC [K03406]
I33_1573: methyl-accepting chemotaxis protein McpC [K03406]
I33_2089: YoaH [K03406]
I33_3210: methyl-accepting chemotaxis protein TlpB [K03406]
I33_3211: methyl-accepting chemotaxis protein McpA [K03406]
I33_3212: methyl-accepting chemotaxis protein [K03406]
I33_3213: methyl-accepting chemotaxis protein McpB [K03406]
I33_3491: methyl-accepting chemotaxis protein [K03406]
I33_3725: D-ribose-binding protein [K10439]
cheA (I33_1830): chemotaxis histidine kinase CheA [K03407; EC 2.7.13.3]
I33_1831: chemotaxis protein cheW [K03408]
I33_2006: conserved hypothetical protein [K03413]
cheY (I33_1820): chemotaxis response regulator CheY [K03413]
cheC (I33_1832): CheC-like family [K03410]
cheB (I33_1829): protein-glutamate methylesterase CheB [K03412; EC 3.1.1.61, 3.5.1.44]
I33_1580: chemotaxis protein CheV [K03415]
cheD (I33_1833): chemotaxis protein CheD [K03411; EC 3.5.1.44]
I33_2332: chemotaxis protein methyltransferase [K00575; EC 2.1.1.80]
fliG (I33_1808): flagellar motor switch protein FliG [K02410]
fliM (I33_1818): flagellar motor switch protein FliM [K02416]
fliN (I33_1819): flagellar motor switch protein FliN [K02417]
I33_1540: chemotaxis protein motA [K02556]
I33_3027: chemotaxis protein PomA [K02556]
motB (I33_1539): flagellar stator motB [K02557]
I33_3026: flagellar motor protein [K02557]
